MAG9 (Sahak212/metabolic_models): NAD phosphorylation and dephosphorylation
Organism: an organism or community that the file does not name
12 reactions and 4 genes.

- ATP + NAD -> H+ + ADP + NADP in the cytosol. ATP:NAD+ 2'-phosphotransferase (EC 2.7.1.23), encoded by contig_201_pilon_pilon_952128_951289.
- H2O + Glycerone-phosphate -> Phosphate + Glycerone in the cytosol. Glycerone phosphate phosphohydrolase (alkaline optimum) (EC 3.1.3.2), encoded by contig_201_pilon_pilon_976749_975607.
- H2O + Thiamine phosphate -> Phosphate + Thiamin in the cytosol. thiamin monophosphate phosphohydrolase (EC 3.1.3.2), encoded by contig_201_pilon_pilon_976749_975607.
- H2O + 4-Nitrophenyl phosphate -> Phosphate + PNP in the cytosol. 4-Nitrophenyl phosphate phosphohydrolase (EC 3.1.3.2), encoded by contig_201_pilon_pilon_976749_975607.
- 3 H2O + 7,8-Dihydroneopterin 3'-triphosphate -> 3 Phosphate + 2 H+ + Dihydroneopterin in the cytosol. 2-Amino-4-hydroxy-6-(erythro-1,2,3-trihydroxypropyl) dihydropteridine triphosphate phosphohydrolase (alkaline optimum) (EC 3.1.3.2, 3.1.3.1), encoded by contig_201_pilon_pilon_976749_975607.
- NADH [cytosol] + NADP [cytosol] + 2 H+ [extracellular space] -> 2 H+ [cytosol] + NAD [cytosol] + NADPH [cytosol]. NAD(P) transhydrogenase (periplasm) (EC 7.1.1.1, 1.6.1.5), encoded by contig_64_pilon_pilon_63218_62109 and contig_64_pilon_pilon_64675_63314.
- NAD + GTP -> H+ + NADP + GDP in the cytosol. NAD kinase (GTP) (EC 2.7.1.23), encoded by contig_201_pilon_pilon_952128_951289.
- NAD + dATP -> H+ + NADP + dADP in the cytosol. NAD kinase (dATP) (EC 2.7.1.23), encoded by contig_201_pilon_pilon_952128_951289.
- NAD + dGTP -> H+ + NADP + dGDP in the cytosol. NAD kinase (dGTP) (EC 2.7.1.23), encoded by contig_201_pilon_pilon_952128_951289.
- NAD + dCTP -> H+ + NADP + dCDP in the cytosol. NAD kinase (dCTP) (EC 2.7.1.23), encoded by contig_201_pilon_pilon_952128_951289.
- NAD + TTP -> H+ + NADP + dTDP in the cytosol. NAD kinase (dTTP) (EC 2.7.1.23), encoded by contig_201_pilon_pilon_952128_951289.
- H2O + ethylphosphate -> Phosphate + Ethanol in the cytosol. alkaline phosphatase (EC 3.1.3.2, 3.1.3.1), encoded by contig_201_pilon_pilon_976749_975607.

Genes: contig_201_pilon_pilon_952128_951289, contig_201_pilon_pilon_976749_975607, contig_64_pilon_pilon_63218_62109, contig_64_pilon_pilon_64675_63314